output_orthofinder_from_LF82 (PaulineGHG/aucomana): adenosine deoxyribonucleotides de novo biosynthesis II
Organism: an organism or community that the file does not name
3 reactions and 6 genes.

1. ADP reductase
   ADP + a reduced thioredoxin -> dADP + an oxidized thioredoxin + H2O  (cytosol)
   Genes: (UTI89_C3035) or (UTI89_C3036) or (UTI89_C2515) or (UTI89_C2516)

2. Nucleoside diphosphate kinase
   dADP + ATP -> dATP + ADP  (cytosol)
   Genes: UTI89_C2840

3. Anaerobic ribonucleoside-triphosphate reductase
   formate + ATP + H+ -> CO2 + dATP + H2O  (cytosol)
   Genes: UTI89_C4842